AGORA2 Escherichia coli KTE221: CoA synthesis
Organism: Escherichia coli KTE221
13 reactions and 11 genes.

1. ATP:Pantothenate 4-Phosphotransferase, EC 2.7.1.33
   ATP + pantetheine <=> ADP + H+ + Pantetheine 4-phosphate  (cytosol)
   Genes: 1181767.3.4624_7.peg

2. Phosphopantetheine Adenylyltransferase (Ec 2.7.7.3)
   ATP + H+ + Pantetheine 4-phosphate => Dephospho-CoA + Diphosphate  (cytosol)
   Genes: 1181767.3.4254_15.peg

3. Dephospho Coenzyme A Kinase, EC 2.7.1.24
   ATP + Dephospho-CoA => ADP + CoA + H+  (cytosol)
   Genes: 1181767.3.238_12.peg

4. 2 dehydropantoate formaldehyde lyase 3 methyl 2 oxobutanoate forming
   2-Dehydropantoate <=> 3-methyl-2-oxobutanoate + formaldehyde  (cytosol)
   Genes: A17G_RS18220

5. 3-methyl-2-oxobutanoate hydroxymethyltransferase, EC 2.1.2.11
   3-methyl-2-oxobutanoate + H2O + 5,10-Methylenetetrahydrofolate => 2-Dehydropantoate + 5,6,7,8-Tetrahydrofolate  (cytosol)
   Genes: 1181767.3.271.peg

6. 2-dehydropantoate 2-reductase, EC 1.1.1.169
   2-Dehydropantoate + H+ + NADPH => NADP+ + (R)-Pantoate  (cytosol)
   Genes: 1181767.3.670.peg

7. pantothenate synthase, EC 6.3.2.1
   beta-alanine + ATP + (R)-Pantoate => AMP + H+ + (R)-Pantothenate + Diphosphate  (cytosol)
   Genes: 1181767.3.270.peg

8. Pantothenate Kinase, EC 2.7.1.33
   ATP + (R)-Pantothenate => D-4-Phosphopantothenate + ADP + H+  (cytosol)
   Genes: 1181767.3.4624_7.peg

9. Phosphopantothenate-Cysteine Ligase, EC 6.3.2.-, 6.3.2.5
   D-4-Phosphopantothenate + ATP + L-cysteine => N-((R)-4-Phosphopantothenoyl)-L-cysteine + AMP + H+ + Diphosphate  (cytosol)
   Genes: A17G_RS20160

10. Phosphopantothenoylcysteine Decarboxylase, EC 4.1.1.36
   N-((R)-4-Phosphopantothenoyl)-L-cysteine + H+ => CO2 + Pantetheine 4-phosphate  (cytosol)
   Genes: 1181767.3.4259.peg

11. (R)-4-Phosphopantothenate:L-Cysteine Ligase Ec:6.3.2.5
   D-4-Phosphopantothenate + CTP + L-cysteine => N-((R)-4-Phosphopantothenoyl)-L-cysteine + CMP + H+ + Diphosphate  (cytosol)
   Genes: 1181767.3.4259.peg

12. acyl-carrier protein synthase, EC 2.7.8.7
   apoprotein + CoA => acyl carrier protein + H+ + adenosine 3,5-bismonophosphate(4-)  (cytosol)
   Genes: A17G_RS03805

13. [acyl-carrier-protein] phosphodiesterase, EC 3.1.4.14
   acyl carrier protein + H2O => apoprotein + H+ + Pantetheine 4-phosphate  (cytosol)
   Genes: A17G_RS15340

Genes: A17G_RS18220, A17G_RS03805, A17G_RS15340, 1181767.3.238_12.peg, 1181767.3.670.peg, 1181767.3.271.peg, 1181767.3.270.peg, 1181767.3.4624_7.peg, 1181767.3.4259.peg, A17G_RS20160, 1181767.3.4254_15.peg